A KEGG organism pathway
Organism: Staphylococcus aureus subsp. aureus Mu3 (MRSA/hetero-VISA) (Prokaryotes > Bacteria > Bacilli > Staphylococcus)
Genes are placed on KEGG's reference pathway by orthology. The organism may not use every step.

## Reaction sequence 1
1. Pyruvate => (S)-2-Acetolactate. (S)-2-Acetolactate + CO2 <=> 2 Pyruvate (R00226, EC 2.2.1.6). Catalysed by acetolactate synthase I/II/III large subunit: ilvB (SAHV_2039), alsS (SAHV_2191); acetolactate synthase I/III small subunit: SAHV_2040.
2. (S)-2-Acetolactate <=> 3-Hydroxy-3-methyl-2-oxobutanoic acid (R05071, EC 1.1.1.86). Catalysed by ketol-acid reductoisomerase: ilvC (SAHV_2041).
3. 3-Hydroxy-3-methyl-2-oxobutanoic acid => (R)-2,3-Dihydroxy-3-methylbutanoate. (R)-2,3-Dihydroxy-3-methylbutanoate + NADP+ <=> 3-Hydroxy-3-methyl-2-oxobutanoic acid + NADPH + H+ (R04440, EC 1.1.1.86). Catalysed by ketol-acid reductoisomerase: ilvC.
- Alternative to steps 2-3: (S)-2-Acetolactate => (R)-2,3-Dihydroxy-3-methylbutanoate. (R)-2,3-Dihydroxy-3-methylbutanoate + NADP+ <=> (S)-2-Acetolactate + NADPH + H+ (R04439, EC 1.1.1.86). Catalysed by ketol-acid reductoisomerase: ilvC.
4. (R)-2,3-Dihydroxy-3-methylbutanoate => 3-Methyl-2-oxobutanoic acid. (R)-2,3-Dihydroxy-3-methylbutanoate <=> 3-Methyl-2-oxobutanoic acid + H2O (R04441, EC 4.2.1.9). Catalysed by dihydroxy-acid dehydratase: ilvD (SAHV_2038).
5. 3-Methyl-2-oxobutanoic acid <=> L-Valine. L-Valine + 2-Oxoglutarate <=> 3-Methyl-2-oxobutanoic acid + L-Glutamate (R01214, EC 2.6.1.42). Catalysed by branched-chain amino acid aminotransferase: ilvE (SAHV_0552).
6. New starting compound: 2-Oxobutanoate => (S)-2-Aceto-2-hydroxybutanoate. Pyruvate + 2-Oxobutanoate <=> (S)-2-Aceto-2-hydroxybutanoate + CO2 (R08648, EC 2.2.1.6). Catalysed by acetolactate synthase I/II/III large subunit: ilvB, alsS; acetolactate synthase I/III small subunit: SAHV_2040.
7. (S)-2-Aceto-2-hydroxybutanoate <=> (R)-3-Hydroxy-3-methyl-2-oxopentanoate (R05069, EC 1.1.1.86). Catalysed by ketol-acid reductoisomerase: ilvC.
8. (R)-3-Hydroxy-3-methyl-2-oxopentanoate => (R)-2,3-Dihydroxy-3-methylpentanoate. (R)-2,3-Dihydroxy-3-methylpentanoate + NADP+ <=> (R)-3-Hydroxy-3-methyl-2-oxopentanoate + NADPH + H+ (R05068, EC 1.1.1.86). Catalysed by ketol-acid reductoisomerase: ilvC.
9. (R)-2,3-Dihydroxy-3-methylpentanoate => (S)-3-Methyl-2-oxopentanoic acid. (R)-2,3-Dihydroxy-3-methylpentanoate <=> (S)-3-Methyl-2-oxopentanoic acid + H2O (R05070, EC 4.2.1.9). Catalysed by dihydroxy-acid dehydratase: ilvD.
10. (S)-3-Methyl-2-oxopentanoic acid <=> L-Isoleucine. L-Isoleucine + 2-Oxoglutarate <=> (S)-3-Methyl-2-oxopentanoic acid + L-Glutamate (R02199, EC 2.6.1.42). Catalysed by branched-chain amino acid aminotransferase: ilvE.

## Reaction sequence 2 (genes listed for only part of it)
1. L-Aspartate => 4-Phospho-L-aspartate. ATP + L-Aspartate <=> ADP + 4-Phospho-L-aspartate (R00480, EC 2.7.2.4). Catalysed by aspartate kinase: SAHV_1316, lysC (SAHV_1381).
2. 4-Phospho-L-aspartate => L-Aspartate 4-semialdehyde. L-Aspartate 4-semialdehyde + Orthophosphate + NADP+ <=> 4-Phospho-L-aspartate + NADPH + H+ (R02291, EC 1.2.1.11). Catalysed by aspartate-semialdehyde dehydrogenase: asd (SAHV_1382).
3. L-Aspartate 4-semialdehyde => L-Homoserine. L-Homoserine + NAD+ <=> L-Aspartate 4-semialdehyde + NADH + H+ (R01773, EC 1.1.1.3). Catalysed by homoserine dehydrogenase: dhoM (SAHV_1317). Alternatively: L-Homoserine + NADP+ <=> L-Aspartate 4-semialdehyde + NADPH + H+ (R01775, EC 1.1.1.3). Catalysed by homoserine dehydrogenase: dhoM.
4. L-Homoserine => O-Succinyl-L-homoserine. Succinyl-CoA + L-Homoserine <=> CoA + O-Succinyl-L-homoserine (R01777, EC 2.3.1.46). Catalysed by homoserine O-acetyltransferase/O-succinyltransferase: SAHV_0012.
5. O-Succinyl-L-homoserine => L-Cystathionine. O-Succinyl-L-homoserine + L-Cysteine <=> L-Cystathionine + Succinate (R03260, EC 2.5.1.48). Catalysed by cystathionine gamma-synthase: SAHV_0356.
6. From the product of step 3: L-Homoserine => O-Phospho-L-homoserine. ATP + L-Homoserine <=> ADP + O-Phospho-L-homoserine (R01771, EC 2.7.1.39). Catalysed by homoserine kinase: thrB (SAHV_1319).
7. O-Phospho-L-homoserine => L-Cystathionine. Reaction R13363. No gene is listed for this step.
8. L-Cystathionine => L-Homocysteine. L-Cystathionine + H2O <=> L-Homocysteine + Ammonia + Pyruvate (R01286, EC 4.4.1.13). Catalysed by cysteine-S-conjugate beta-lyase: SAHV_0355.
9. L-Homocysteine => L-Methionine. 5-Methyltetrahydrofolate + L-Homocysteine <=> Tetrahydrofolate + L-Methionine (R00946, EC 2.1.1.13). Catalysed by methionine synthase / methylenetetrahydrofolate reductase (NADH): SAHV_0354. Alternatively: 5-Methyltetrahydropteroyltri-L-glutamate + L-Homocysteine <=> Tetrahydropteroyltri-L-glutamate + L-Methionine (R04405, EC 2.1.1.14). Catalysed by 5-methyltetrahydropteroyltriglutamate--homocysteine methyltransferase: metE (SAHV_0353).

## Reaction sequence 3
1. Phosphoenolpyruvate + D-Erythrose 4-phosphate => 2-Dehydro-3-deoxy-D-arabino-heptonate 7-phosphate. Phosphoenolpyruvate + D-Erythrose 4-phosphate + H2O <=> 2-Dehydro-3-deoxy-D-arabino-heptonate 7-phosphate + Orthophosphate (R01826, EC 2.5.1.54). Catalysed by 3-deoxy-7-phosphoheptulonate synthase / chorismate mutase: SAHV_1723.
2. 2-Dehydro-3-deoxy-D-arabino-heptonate 7-phosphate => 3-Dehydroquinate. 2-Dehydro-3-deoxy-D-arabino-heptonate 7-phosphate <=> 3-Dehydroquinate + Orthophosphate (R03083, EC 4.2.3.4). Catalysed by 3-dehydroquinate synthase: aroB (SAHV_1453).
3. 3-Dehydroquinate => 3-Dehydroshikimate. 3-Dehydroquinate <=> 3-Dehydroshikimate + H2O (R03084, EC 4.2.1.10). Catalysed by 3-dehydroquinate dehydratase I: SAHV_0825.
4. 3-Dehydroshikimate => Shikimate. Shikimate + NADP+ <=> 3-Dehydroshikimate + NADPH + H+ (R02413, EC 1.1.1.25). Catalysed by shikimate dehydrogenase: aroE (SAHV_1583).
5. Shikimate => Shikimate 3-phosphate. ATP + Shikimate <=> ADP + Shikimate 3-phosphate (R02412, EC 2.7.1.71). Catalysed by shikimate kinase: SAHV_1525.
6. Shikimate 3-phosphate => 5-O-(1-Carboxyvinyl)-3-phosphoshikimate. Phosphoenolpyruvate + Shikimate 3-phosphate <=> Orthophosphate + 5-O-(1-Carboxyvinyl)-3-phosphoshikimate (R03460, EC 2.5.1.19). Catalysed by 3-phosphoshikimate 1-carboxyvinyltransferase: aroA (SAHV_1452).
7. 5-O-(1-Carboxyvinyl)-3-phosphoshikimate => Chorismate. 5-O-(1-Carboxyvinyl)-3-phosphoshikimate <=> Chorismate + Orthophosphate (R01714, EC 4.2.3.5). Catalysed by chorismate synthase: aroC (SAHV_1454).

## Reaction sequence 4
1. Glycerone phosphate <=> D-Glyceraldehyde 3-phosphate. D-Glyceraldehyde 3-phosphate <=> Glycerone phosphate (R01015, EC 5.3.1.1). Catalysed by triosephosphate isomerase (TIM): tpi (SAHV_0771).
2. D-Glyceraldehyde 3-phosphate <=> 3-Phospho-D-glyceroyl phosphate. D-Glyceraldehyde 3-phosphate + Orthophosphate + NAD+ <=> 3-Phospho-D-glyceroyl phosphate + NADH + H+ (R01061, EC 1.2.1.12, 1.2.1.59). Catalysed by glyceraldehyde 3-phosphate dehydrogenase (phosphorylating): gap (SAHV_0769); glyceraldehyde-3-phosphate dehydrogenase (NAD(P)+) (phosphorylating): gapB (SAHV_1673). Alternatively: D-Glyceraldehyde 3-phosphate + Orthophosphate + NADP+ <=> 3-Phospho-D-glyceroyl phosphate + NADPH + H+ (R01063, EC 1.2.1.59). Catalysed by glyceraldehyde-3-phosphate dehydrogenase (NAD(P)+) (phosphorylating): gapB.
3. 3-Phospho-D-glyceroyl phosphate <=> 3-Phospho-D-glycerate. ATP + 3-Phospho-D-glycerate <=> ADP + 3-Phospho-D-glyceroyl phosphate (R01512, EC 2.7.2.3). Catalysed by phosphoglycerate kinase: pgk (SAHV_0770).
4. 3-Phospho-D-glycerate <=> 2-Phospho-D-glycerate. 2-Phospho-D-glycerate <=> 3-Phospho-D-glycerate (R01518, EC 5.4.2.11, 5.4.2.12). Catalysed by 2,3-bisphosphoglycerate-dependent phosphoglycerate mutase: SAHV_0373, SAHV_2400; 2,3-bisphosphoglycerate-independent phosphoglycerate mutase: pgm (SAHV_0772).
5. 2-Phospho-D-glycerate <=> Phosphoenolpyruvate. 2-Phospho-D-glycerate <=> Phosphoenolpyruvate + H2O (R00658, EC 4.2.1.11). Catalysed by enolase 1/2/3: eno (SAHV_0773).
6. Phosphoenolpyruvate => Pyruvate. ATP + Pyruvate <=> ADP + Phosphoenolpyruvate (R00200, EC 2.7.1.40). Catalysed by pyruvate kinase: pykA (SAHV_1683).

## Reaction sequence 5
1. Chorismate => Anthranilate. Chorismate + Ammonia <=> Anthranilate + Pyruvate + H2O (R00985, EC 4.1.3.27). Catalysed by anthranilate synthase component I: SAHV_1355; anthranilate synthase component II: trpG (SAHV_1356). Alternatively: Chorismate + L-Glutamine <=> Anthranilate + Pyruvate + L-Glutamate (R00986, EC 4.1.3.27). Catalysed by anthranilate synthase component I: SAHV_1355; anthranilate synthase component II: trpG.
2. Anthranilate => N-(5-Phospho-D-ribosyl)anthranilate. N-(5-Phospho-D-ribosyl)anthranilate + Diphosphate <=> Anthranilate + 5-Phospho-alpha-D-ribose 1-diphosphate (R01073, EC 2.4.2.18). Catalysed by anthranilate phosphoribosyltransferase: trpD (SAHV_1357).
3. N-(5-Phospho-D-ribosyl)anthranilate <=> 1-(2-Carboxyphenylamino)-1-deoxy-D-ribulose 5-phosphate (R03509, EC 5.3.1.24). Catalysed by phosphoribosylanthranilate isomerase: trpF (SAHV_1359).
4. 1-(2-Carboxyphenylamino)-1-deoxy-D-ribulose 5-phosphate => Indoleglycerol phosphate. 1-(2-Carboxyphenylamino)-1-deoxy-D-ribulose 5-phosphate <=> Indoleglycerol phosphate + CO2 + H2O (R03508, EC 4.1.1.48). Catalysed by indole-3-glycerol phosphate synthase: trpC (SAHV_1358).
5. Indoleglycerol phosphate => L-Tryptophan. L-Serine + Indoleglycerol phosphate <=> L-Tryptophan + D-Glyceraldehyde 3-phosphate + H2O (R02722, EC 4.2.1.20). Catalysed by tryptophan synthase alpha chain: trpA (SAHV_1361); tryptophan synthase beta chain: trpB (SAHV_1360).

## Reaction sequence 6
1. D-Fructose 6-phosphate + D-Glyceraldehyde 3-phosphate <=> D-Erythrose 4-phosphate + D-Xylulose 5-phosphate (R01067, EC 2.2.1.1). Catalysed by transketolase: tkt (SAHV_1331).
2. D-Erythrose 4-phosphate + D-Fructose 6-phosphate <=> Sedoheptulose 7-phosphate + D-Glyceraldehyde 3-phosphate. Sedoheptulose 7-phosphate + D-Glyceraldehyde 3-phosphate <=> D-Erythrose 4-phosphate + D-Fructose 6-phosphate (R08575, EC 2.2.1.2). Catalysed by transaldolase: SAHV_1766.
3. Sedoheptulose 7-phosphate + D-Glyceraldehyde 3-phosphate <=> D-Ribose 5-phosphate + D-Xylulose 5-phosphate (R01641, EC 2.2.1.1). Catalysed by transketolase: tkt.
4. D-Xylulose 5-phosphate <=> D-Ribulose 5-phosphate. D-Ribulose 5-phosphate <=> D-Xylulose 5-phosphate (R01529, EC 5.1.3.1). Catalysed by ribulose-phosphate 3-epimerase: cfxE (SAHV_1212).
5. D-Ribulose 5-phosphate <=> D-Ribose 5-phosphate. D-Ribose 5-phosphate <=> D-Ribulose 5-phosphate (R01056, EC 5.3.1.6). Catalysed by ribose 5-phosphate isomerase A: SAHV_2320.

## Reaction sequence 7
1. D-Ribulose 5-phosphate + Formaldehyde <=> D-arabino-Hex-3-ulose 6-phosphate (R05338, EC 4.1.2.43). Catalysed by 3-hexulose-6-phosphate synthase: SAHV_0568.
2. D-arabino-Hex-3-ulose 6-phosphate <=> D-Fructose 6-phosphate (R05339, EC 5.3.1.27). Catalysed by 6-phospho-3-hexuloisomerase: SAHV_0569.
3. D-Fructose 6-phosphate <=> D-Fructose 1,6-bisphosphate. ATP + D-Fructose 6-phosphate <=> ADP + D-Fructose 1,6-bisphosphate (R00756, EC 2.7.1.11). Catalysed by 6-phosphofructokinase 1: pfk (SAHV_1684).
4. D-Fructose 1,6-bisphosphate <=> D-Glyceraldehyde 3-phosphate. D-Fructose 1,6-bisphosphate <=> Glycerone phosphate + D-Glyceraldehyde 3-phosphate (R01068, EC 4.1.2.13). Catalysed by fructose-bisphosphate aldolase, class I: SAHV_2590; fructose-bisphosphate aldolase, class II: fbaA (SAHV_2109).

## Reaction sequence 8
1. Oxaloacetate + Acetyl-CoA => Citrate. Citrate + CoA <=> Acetyl-CoA + H2O + Oxaloacetate (R00351, EC 2.3.3.1, 2.3.3.5). Catalysed by citrate synthase: citZ (SAHV_1681).
2. Citrate => Isocitrate. Citrate <=> cis-Aconitate + H2O (R01325, EC 4.2.1.3). Catalysed by aconitate hydratase: citB (SAHV_1338). Then: Isocitrate <=> cis-Aconitate + H2O (R01900, EC 4.2.1.3). Catalysed by aconitate hydratase: citB. Alternatively: Citrate <=> Isocitrate (R01324, EC 4.2.1.3). Catalysed by aconitate hydratase: citB.
3. Isocitrate => 2-Oxoglutarate. Isocitrate + NADP+ <=> Oxalosuccinate + NADPH + H+ (R01899, EC 1.1.1.42). Catalysed by isocitrate dehydrogenase: citC (SAHV_1680). Then: Oxalosuccinate <=> 2-Oxoglutarate + CO2 (R00268, EC 1.1.1.42). Catalysed by isocitrate dehydrogenase: citC. Alternatively: Isocitrate + NADP+ <=> 2-Oxoglutarate + CO2 + NADPH + H+ (R00267, EC 1.1.1.42). Catalysed by isocitrate dehydrogenase: citC.

## Reaction sequence 9
1. Carbamoyl phosphate + L-Ornithine => L-Citrulline. Carbamoyl phosphate + L-Ornithine <=> Orthophosphate + L-Citrulline (R01398, EC 2.1.3.3). Catalysed by ornithine carbamoyltransferase: argF (SAHV_1159), arcB (SAHV_2618).
2. L-Citrulline + L-Aspartate => N-(L-Arginino)succinate. ATP + L-Citrulline + L-Aspartate <=> AMP + Diphosphate + N-(L-Arginino)succinate (R01954, EC 6.3.4.5). Catalysed by argininosuccinate synthase: argG (SAHV_0956).
3. N-(L-Arginino)succinate => L-Arginine + Fumarate. N-(L-Arginino)succinate <=> Fumarate + L-Arginine (R01086, EC 4.3.2.1). Catalysed by argininosuccinate lyase: argH (SAHV_0955).

## Reaction sequence 10
1. L-Serine => O-Acetyl-L-serine. L-Serine + Acetyl-CoA <=> O-Acetyl-L-serine + CoA (R00586, EC 2.3.1.30). Catalysed by serine O-acetyltransferase: cysE (SAHV_0526).
2. O-Acetyl-L-serine + Hydrogen sulfide => L-Cysteine. O-Acetyl-L-serine + Hydrogen sulfide <=> L-Cysteine + Acetate (R00897, EC 2.5.1.47). Catalysed by cysteine synthase: cysK (SAHV_0510).

## Reaction sequence 11 (genes listed for only part of it)
1. L-Aspartate => 4-Phospho-L-aspartate. Reaction R00480 (SAHV_1316, lysC), as in step 1 of reaction sequence 2.
2. 4-Phospho-L-aspartate => L-Aspartate 4-semialdehyde. Reaction R02291 (asd), as in step 2 of reaction sequence 2.
3. L-Aspartate 4-semialdehyde => (2S,4S)-4-Hydroxy-2,3,4,5-tetrahydrodipicolinate. L-Aspartate 4-semialdehyde + Pyruvate <=> (2S,4S)-4-Hydroxy-2,3,4,5-tetrahydrodipicolinate + H2O (R10147, EC 4.3.3.7). Catalysed by 4-hydroxy-tetrahydrodipicolinate synthase: dapA (SAHV_1383).
4. (2S,4S)-4-Hydroxy-2,3,4,5-tetrahydrodipicolinate => 2,3,4,5-Tetrahydrodipicolinate. 2,3,4,5-Tetrahydrodipicolinate + NAD+ + H2O <=> (2S,4S)-4-Hydroxy-2,3,4,5-tetrahydrodipicolinate + NADH + H+ (R04198, EC 1.17.1.8). Catalysed by 4-hydroxy-tetrahydrodipicolinate reductase: dapB (SAHV_1384). Alternatively: 2,3,4,5-Tetrahydrodipicolinate + NADP+ + H2O <=> (2S,4S)-4-Hydroxy-2,3,4,5-tetrahydrodipicolinate + NADPH + H+ (R04199, EC 1.17.1.8). Catalysed by 4-hydroxy-tetrahydrodipicolinate reductase: dapB.
5. 2,3,4,5-Tetrahydrodipicolinate => N-Acetyl-L-2-amino-6-oxopimelate. 2,3,4,5-Tetrahydrodipicolinate + Acetyl-CoA + H2O <=> N-Acetyl-L-2-amino-6-oxopimelate + CoA (R04364, EC 2.3.1.89). Catalysed by tetrahydrodipicolinate N-acetyltransferase: dapD (SAHV_1385).
6. N-Acetyl-L-2-amino-6-oxopimelate => N6-Acetyl-LL-2,6-diaminoheptanedioate. N6-Acetyl-LL-2,6-diaminoheptanedioate + 2-Oxoglutarate <=> N-Acetyl-L-2-amino-6-oxopimelate + L-Glutamate (R04467, EC 2.6.1.-). Catalysed by aminotransferase: SAHV_1042.
7. N6-Acetyl-LL-2,6-diaminoheptanedioate => LL-2,6-Diaminoheptanedioate. Reaction R02733. No gene is listed for this step.
8. LL-2,6-Diaminoheptanedioate => meso-2,6-Diaminoheptanedioate. Reaction R02735. No gene is listed for this step.
9. meso-2,6-Diaminoheptanedioate => L-Lysine. meso-2,6-Diaminoheptanedioate <=> L-Lysine + CO2 (R00451, EC 4.1.1.20). Catalysed by diaminopimelate decarboxylase: lysA (SAHV_1388).

## Reaction sequence 12 (genes listed for only part of it)
1. 5-Phospho-alpha-D-ribose 1-diphosphate => 1-(5-Phospho-D-ribosyl)-ATP. 1-(5-Phospho-D-ribosyl)-ATP + Diphosphate <=> ATP + 5-Phospho-alpha-D-ribose 1-diphosphate (R01071, EC 2.4.2.17). Catalysed by ATP phosphoribosyltransferase: hisG (SAHV_2663).
2. 1-(5-Phospho-D-ribosyl)-ATP => Phosphoribosyl-AMP. 1-(5-Phospho-D-ribosyl)-ATP + H2O <=> Phosphoribosyl-AMP + Diphosphate (R04035, EC 3.6.1.31). Catalysed by phosphoribosyl-AMP cyclohydrolase / phosphoribosyl-ATP pyrophosphohydrolase: hisI (SAHV_2656).
3. Phosphoribosyl-AMP => 5-(5-Phospho-D-ribosylaminoformimino)-1-(5-phosphoribosyl)-imidazole-4-carboxamide. Phosphoribosyl-AMP + H2O <=> 5-(5-Phospho-D-ribosylaminoformimino)-1-(5-phosphoribosyl)-imidazole-4-carboxamide (R04037, EC 3.5.4.19). Catalysed by phosphoribosyl-AMP cyclohydrolase / phosphoribosyl-ATP pyrophosphohydrolase: hisI.
4. 5-(5-Phospho-D-ribosylaminoformimino)-1-(5-phosphoribosyl)-imidazole-4-carboxamide <=> N-(5'-Phospho-D-1'-ribulosylformimino)-5-amino-1-(5''-phospho-D-ribosyl)-4-imidazolecarboxamide (R04640, EC 5.3.1.16). Catalysed by phosphoribosylformimino-5-aminoimidazole carboxamide ribotide isomerase: SAHV_2658.
5. N-(5'-Phospho-D-1'-ribulosylformimino)-5-amino-1-(5''-phospho-D-ribosyl)-4-imidazolecarboxamide => D-erythro-1-(Imidazol-4-yl)glycerol 3-phosphate. N-(5'-Phospho-D-1'-ribulosylformimino)-5-amino-1-(5''-phospho-D-ribosyl)-4-imidazolecarboxamide + L-Glutamine <=> D-erythro-1-(Imidazol-4-yl)glycerol 3-phosphate + 1-(5'-Phosphoribosyl)-5-amino-4-imidazolecarboxamide + L-Glutamate (R04558, EC 4.3.2.10). Catalysed by imidazole glycerol-phosphate synthase subunit HisF: hisF (SAHV_2657); imidazole glycerol-phosphate synthase subunit HisH: hisH (SAHV_2659).
6. D-erythro-1-(Imidazol-4-yl)glycerol 3-phosphate => 3-(Imidazol-4-yl)-2-oxopropyl phosphate. D-erythro-1-(Imidazol-4-yl)glycerol 3-phosphate <=> 3-(Imidazol-4-yl)-2-oxopropyl phosphate + H2O (R03457, EC 4.2.1.19). Catalysed by imidazoleglycerol-phosphate dehydratase: hisB (SAHV_2660).
7. 3-(Imidazol-4-yl)-2-oxopropyl phosphate => L-Histidinol phosphate. L-Histidinol phosphate + 2-Oxoglutarate <=> 3-(Imidazol-4-yl)-2-oxopropyl phosphate + L-Glutamate (R03243, EC 2.6.1.9). Catalysed by histidinol-phosphate aminotransferase: SAHV_0721, SAHV_2661.
8. L-Histidinol phosphate => L-Histidinol. Reaction R03013. No gene is listed for this step.
9. L-Histidinol => L-Histidinal. L-Histidinol + NAD+ <=> L-Histidinal + NADH + H+ (R03012, EC 1.1.1.23). Catalysed by histidinol dehydrogenase: SAHV_2662.
10. L-Histidinal => L-Histidine. L-Histidinal + H2O + NAD+ <=> L-Histidine + NADH + H+ (R01163, EC 1.1.1.23). Catalysed by histidinol dehydrogenase: SAHV_2662.

## Reaction sequence 13 (genes listed for only part of it)
1. L-Methionine => S-Adenosyl-L-methionine. Orthophosphate + Diphosphate + S-Adenosyl-L-methionine <=> ATP + L-Methionine + H2O (R00177, EC 2.5.1.6). Catalysed by S-adenosylmethionine synthetase: metK (SAHV_1775).
2. S-Adenosyl-L-methionine => S-Adenosyl-L-homocysteine. Reaction R10404. No gene is listed for this step.
3. S-Adenosyl-L-homocysteine => S-Ribosyl-L-homocysteine. S-Adenosyl-L-homocysteine + H2O <=> S-Ribosyl-L-homocysteine + Adenine (R00194, EC 3.2.2.9). Catalysed by adenosylhomocysteine nucleosidase: pfs (SAHV_1586).
4. S-Ribosyl-L-homocysteine => L-Homocysteine. S-Ribosyl-L-homocysteine <=> (S)-4,5-Dihydroxypentane-2,3-dione + L-Homocysteine (R01291, EC 4.4.1.21). Catalysed by S-ribosylhomocysteine lyase: luxS (SAHV_2118).
5. L-Homocysteine => L-Cystathionine. O-Acetyl-L-serine + L-Homocysteine <=> L-Cystathionine + Acetate (R10305, EC 2.5.1.134). Catalysed by cystathionine beta-synthase (O-acetyl-L-serine): cysM (SAHV_0457).
6. L-Cystathionine => L-Cysteine. L-Cystathionine + H2O <=> L-Cysteine + Ammonia + 2-Oxobutanoate (R01001, EC 4.4.1.1). Catalysed by cystathionine gamma-lyase / homocysteine desulfhydrase: yrhB (SAHV_0458).

## Reaction sequence 14 (genes listed for only part of it)
1. L-Glutamate => N-Acetyl-L-glutamate. Acetyl-CoA + L-Glutamate <=> CoA + N-Acetyl-L-glutamate (R00259, EC 2.3.1.1). Catalysed by glutamate N-acetyltransferase / amino-acid N-acetyltransferase: argJ (SAHV_0182).
2. N-Acetyl-L-glutamate => N-Acetyl-L-glutamate 5-phosphate. ATP + N-Acetyl-L-glutamate <=> ADP + N-Acetyl-L-glutamate 5-phosphate (R02649, EC 2.7.2.8). Catalysed by acetylglutamate kinase: SAHV_0181.
3. N-Acetyl-L-glutamate 5-phosphate => N-Acetyl-L-glutamate 5-semialdehyde. N-Acetyl-L-glutamate 5-semialdehyde + Orthophosphate + NADP+ <=> N-Acetyl-L-glutamate 5-phosphate + NADPH + H+ (R03443, EC 1.2.1.38). Catalysed by N-acetyl-gamma-glutamyl-phosphate reductase: argC (SAHV_0183).
4. N-Acetyl-L-glutamate 5-semialdehyde => N-Acetylornithine. Reaction R02283. No gene is listed for this step.
5. N-Acetylornithine => L-Ornithine. N-Acetylornithine + L-Glutamate <=> L-Ornithine + N-Acetyl-L-glutamate (R02282, EC 2.3.1.35). Catalysed by glutamate N-acetyltransferase / amino-acid N-acetyltransferase: argJ.

## Reaction sequence 15
1. Chorismate <=> Prephenate (R01715, EC 5.4.99.5). Catalysed by chorismate mutase: SAHV_1630; 3-deoxy-7-phosphoheptulonate synthase / chorismate mutase: SAHV_1723.
2. Prephenate => Phenylpyruvate. Prephenate <=> Phenylpyruvate + H2O + CO2 (R01373, EC 4.2.1.51). Catalysed by prephenate dehydratase: SAHV_1900.
3. Phenylpyruvate => L-Phenylalanine. L-Phenylalanine + 2-Oxoglutarate <=> Phenylpyruvate + L-Glutamate (R00694, EC 2.6.1.9). Catalysed by histidinol-phosphate aminotransferase: SAHV_0721, SAHV_2661.

## Reaction sequence 16
1. Chorismate => Prephenate. Reaction R01715 (SAHV_1630, SAHV_1723), as in step 1 of reaction sequence 15.
2. Prephenate => 3-(4-Hydroxyphenyl)pyruvate. Prephenate + NAD+ <=> 3-(4-Hydroxyphenyl)pyruvate + CO2 + NADH + H+ (R01728, EC 1.3.1.12). Catalysed by prephenate dehydrogenase: tyrA (SAHV_1353).
3. 3-(4-Hydroxyphenyl)pyruvate => L-Tyrosine. L-Tyrosine + 2-Oxoglutarate <=> 3-(4-Hydroxyphenyl)pyruvate + L-Glutamate (R00734, EC 2.6.1.9). Catalysed by histidinol-phosphate aminotransferase: SAHV_0721, SAHV_2661.

## Reaction sequence 17 (genes listed for only part of it)
1. Pyruvate => (R)-2-Methylmalate. Reaction R07399. No gene is listed for this step.
2. (R)-2-Methylmalate => 2-Methylmaleate. (R)-2-Methylmalate <=> 2-Methylmaleate + H2O (R03896, EC 4.2.1.35). Catalysed by 3-isopropylmalate/(R)-2-methylmalate dehydratase large subunit: leuC (SAHV_2044); 3-isopropylmalate/(R)-2-methylmalate dehydratase small subunit: leuD (SAHV_2045).
3. 2-Methylmaleate => D-erythro-3-Methylmalate. 2-Methylmaleate + H2O <=> D-erythro-3-Methylmalate (R03898, EC 4.2.1.35). Catalysed by 3-isopropylmalate/(R)-2-methylmalate dehydratase large subunit: leuC; 3-isopropylmalate/(R)-2-methylmalate dehydratase small subunit: leuD.
4. D-erythro-3-Methylmalate => 2-Oxobutanoate. 2-Oxobutanoate + CO2 + NADH + H+ <=> D-erythro-3-Methylmalate + NAD+ (R00994, EC 1.1.1.85). Catalysed by 3-isopropylmalate dehydrogenase: leuB (SAHV_2043).

## Further reactions
- N-Succinyl-LL-2,6-diaminoheptanedioate => LL-2,6-Diaminoheptanedioate. N-Succinyl-LL-2,6-diaminoheptanedioate + H2O <=> Succinate + LL-2,6-Diaminoheptanedioate (R02734, EC 3.5.1.18). Catalysed by succinyl-diaminopimelate desuccinylase: SAHV_1737, SAHV_1992.
- L-Threonine => 2-Oxobutanoate. L-Threonine <=> 2-Oxobutanoate + Ammonia (R00996, EC 4.3.1.19). Catalysed by threonine dehydratase: SAHV_1426, ilvA (SAHV_2046).
- L-Arginine => L-Ornithine + Urea. L-Arginine + H2O <=> L-Ornithine + Urea (R00551, EC 3.5.3.1). Catalysed by arginase: arg (SAHV_2148).
- O-Phospho-L-homoserine => L-Threonine. O-Phospho-L-homoserine + H2O <=> L-Threonine + Orthophosphate (R01466, EC 4.2.3.1). Catalysed by threonine synthase: thrC (SAHV_1318).
- (S)-1-Pyrroline-5-carboxylate => L-Proline. L-Proline + NADP+ <=> (S)-1-Pyrroline-5-carboxylate + NADPH + H+ (R01251, EC 1.5.1.2). Catalysed by pyrroline-5-carboxylate reductase: SAHV_1491.
- 3-Phospho-D-glycerate <=> 3-Phosphonooxypyruvate. 3-Phospho-D-glycerate + NAD+ <=> 3-Phosphonooxypyruvate + NADH + H+ (R01513, EC 1.1.1.95). Catalysed by D-3-phosphoglycerate dehydrogenase / 2-oxoglutarate reductase: serA (SAHV_1710).
- L-Arogenate => L-Phenylalanine. L-Arogenate <=> L-Phenylalanine + H2O + CO2 (R00691, EC 4.2.1.51). Catalysed by prephenate dehydratase: SAHV_1900.
- D-Ribose 5-phosphate => 5-Phospho-alpha-D-ribose 1-diphosphate. ATP + D-Ribose 5-phosphate <=> AMP + 5-Phospho-alpha-D-ribose 1-diphosphate (R01049, EC 2.7.6.1). Catalysed by ribose-phosphate pyrophosphokinase: prs (SAHV_0497).
- Pyruvate => Oxaloacetate. ATP + Pyruvate + HCO3- <=> ADP + Orthophosphate + Oxaloacetate (R00344, EC 6.4.1.1). Catalysed by pyruvate carboxylase: pycA (SAHV_1106).
- 3-Methyl-2-oxobutanoic acid => alpha-Isopropylmalate. alpha-Isopropylmalate + CoA <=> Acetyl-CoA + 3-Methyl-2-oxobutanoic acid + H2O (R01213, EC 2.3.3.13). Catalysed by 2-isopropylmalate synthase: SAHV_0972, leuA (SAHV_2042).
- alpha-Isopropylmalate => (2R,3S)-3-Isopropylmalate. (2R,3S)-3-Isopropylmalate <=> alpha-Isopropylmalate (R10170, EC 4.2.1.33). Catalysed by 3-isopropylmalate/(R)-2-methylmalate dehydratase large subunit: leuC; 3-isopropylmalate/(R)-2-methylmalate dehydratase small subunit: leuD.
- (2R,3S)-3-Isopropylmalate => 4-Methyl-2-oxopentanoate. (2R,3S)-3-Isopropylmalate + NAD+ <=> 4-Methyl-2-oxopentanoate + CO2 + NADH + H+ (R10052, EC 1.1.1.85). Catalysed by 3-isopropylmalate dehydrogenase: leuB.
- L-Glutamate => L-Glutamine. ATP + L-Glutamate + Ammonia <=> ADP + Orthophosphate + L-Glutamine (R00253, EC 6.3.1.2). Catalysed by glutamine synthetase: glnA (SAHV_1299).
- L-Glutamine => L-Glutamate. 2 L-Glutamate + NADP+ <=> L-Glutamine + 2-Oxoglutarate + NADPH + H+ (R00114, EC 1.4.1.13). Catalysed by glutamate synthase (NADPH) large chain: gltB (SAHV_0469); glutamate synthase (NADPH) small chain: gltD (SAHV_0470).
- L-Threonine <=> Glycine. L-Threonine <=> Glycine + Acetaldehyde (R00751, EC 4.1.2.48). Catalysed by threonine aldolase: SAHV_1304.
- Glycine <=> L-Serine. 5,10-Methylenetetrahydrofolate + Glycine + H2O <=> Tetrahydrofolate + L-Serine (R00945, EC 2.1.2.1). Catalysed by glycine hydroxymethyltransferase: glyA (SAHV_2097).
- L-Serine => Pyruvate. L-Serine <=> Pyruvate + Ammonia (R00220, EC 4.3.1.17, 4.3.1.19). Catalysed by L-serine dehydratase: SAHV_2514, SAHV_2515; threonine dehydratase: SAHV_1426, ilvA.
- (S)-1-Pyrroline-5-carboxylate => L-Proline. L-Proline + NAD+ <=> (S)-1-Pyrroline-5-carboxylate + NADH + H+ (R01248, EC 1.5.1.2). Catalysed by pyrroline-5-carboxylate reductase: SAHV_1491.
- O-Phospho-L-serine => L-Cysteine. O-Phospho-L-serine + Hydrogen sulfide <=> L-Cysteine + Orthophosphate (R07274, EC 2.5.1.47). Catalysed by cysteine synthase: cysK.
- L-Histidinol => L-Histidine. L-Histidinol + 2 NAD+ + H2O <=> L-Histidine + 2 NADH + 2 H+ (R01158, EC 1.1.1.23). Catalysed by histidinol dehydrogenase: SAHV_2662.
- L-Leucine <=> 4-Methyl-2-oxopentanoate. L-Leucine + 2-Oxoglutarate <=> 4-Methyl-2-oxopentanoate + L-Glutamate (R01090, EC 2.6.1.42). Catalysed by branched-chain amino acid aminotransferase: ilvE.

This pathway is Biosynthesis of amino acids - Staphylococcus aureus subsp. aureus Mu3 (MRSA/hetero-VISA).
KEGG pathway saw01230
Class: Pathway map

This map presents a modular architecture of the biosynthesis pathways of twenty amino acids, which may be viewed as consisting of the core part and its extensions. The core part is the KEGG module for conversion of three-carbon compounds from glyceraldehyde-3P to pyruvate, together with the pathways around serine and glycine. This KEGG module is the most conserved one in the KEGG MODULE database and is found in almost all the completely sequenced genomes. The extensions are the pathways containing the reaction modules RM001, RM033, RM032, and RM002 for biosynthesis of branched-chain amino acids (left) and basic amino acids (bottom), and the pathways for biosynthesis of histidine and aromatic amino acids (top right). It is interesting to note that the so-called essential amino acids that cannot be synthesized in human and other organisms generally appear in these extensions. Furthermore, the bottom extension of basic amino acids appears to be most divergent containing multiple pathways for lysine biosynthesis and multiple gene sets for arginine biosynthesis.

## Modules complete in this genome
- Valine/isoleucine biosynthesis, pyruvate => valine / 2-oxobutanoate => isoleucine (M00019)
- Cysteine biosynthesis, serine => cysteine (M00021)
- Shikimate pathway, phosphoenolpyruvate + erythrose-4P => chorismate (M00022)
- Tryptophan biosynthesis, chorismate => tryptophan (M00023)
- Formaldehyde assimilation, ribulose monophosphate pathway (M00345)
- Citrate cycle, first carbon oxidation, oxaloacetate => 2-oxoglutarate (M00010)
- Glycolysis, core module involving three-carbon compounds (M00002)
- PRPP biosynthesis, ribose-5P => PRPP (M00005)
- Pentose phosphate pathway, non-oxidative phase, fructose-6P => ribose-5P (M00007)
- Methionine biosynthesis, aspartate => homoserine => methionine (M00017)
- Threonine biosynthesis, aspartate => homoserine => threonine (M00018)
- Isoleucine biosynthesis, threonine => 2-oxobutanoate => isoleucine (M00570)
- Pentose phosphate pathway, archaea, fructose-6P => ribose-5P (M00580)
- Leucine biosynthesis, 2-oxoisovalerate => 2-oxoisocaproate (M00432)
- Arginine biosynthesis, ornithine => arginine (M00844)
